Pathway: Peptidoglycan biosynthesis - Prochlorococcus marinus subsp. marinus CCMP1375
KEGG pathway pma00550
Organism: Prochlorococcus marinus subsp. marinus CCMP1375 (Prokaryotes > Bacteria > Cyanobacteriota > Prochlorococcus)
Derived from the reference map by orthology, which does not show that the pathway is active here.
Class: Metabolism > Glycan biosynthesis and metabolism

Reactions
* UDP-N-acetyl-alpha-D-glucosamine => UDP-N-acetyl-3-(1-carboxyvinyl)-D-glucosamine. Phosphoenolpyruvate + UDP-N-acetyl-alpha-D-glucosamine <=> UDP-N-acetyl-3-(1-carboxyvinyl)-D-glucosamine + Orthophosphate (R00660, EC 2.5.1.7). Catalysed by UDP-N-acetylglucosamine 1-carboxyvinyltransferase: murA (Pro_1374), murA (Pro_1539).
* UDP-N-acetyl-3-(1-carboxyvinyl)-D-glucosamine => UDP-N-acetylmuramate. UDP-N-acetylmuramate + NAD+ <=> UDP-N-acetyl-3-(1-carboxyvinyl)-D-glucosamine + NADH + H+ (R03191, EC 1.3.1.98). Catalysed by UDP-N-acetylmuramate dehydrogenase: murB (Pro_0021).
* UDP-N-acetylmuramate => UDP-N-acetylmuramoyl-L-alanine. ATP + UDP-N-acetylmuramate + L-Alanine <=> ADP + Orthophosphate + UDP-N-acetylmuramoyl-L-alanine (R03193, EC 6.3.2.8). Catalysed by UDP-N-acetylmuramate--alanine ligase: murC (Pro_0022).
* UDP-N-acetylmuramoyl-L-alanine => UDP-N-acetylmuramoyl-L-alanyl-D-glutamate. ATP + UDP-N-acetylmuramoyl-L-alanine + D-Glutamate <=> ADP + Orthophosphate + UDP-N-acetylmuramoyl-L-alanyl-D-glutamate (R02783, EC 6.3.2.9). Catalysed by UDP-N-acetylmuramoylalanine--D-glutamate ligase: murD (Pro_1439).
* UDP-N-acetylmuramoyl-L-alanyl-gamma-D-glutamyl-L-lysine + D-Alanyl-D-alanine => UDPMurNAc(oyl-L-Ala-D-gamma-Glu-L-Lys-D-Ala-D-Ala). ATP + UDP-N-acetylmuramoyl-L-alanyl-gamma-D-glutamyl-L-lysine + D-Alanyl-D-alanine <=> ADP + Orthophosphate + UDPMurNAc(oyl-L-Ala-D-gamma-Glu-L-Lys-D-Ala-D-Ala) (R04573, EC 6.3.2.10). Catalysed by UDP-N-acetylmuramoyl-tripeptide--D-alanyl-D-alanine ligase: murF (Pro_1051).
* UDPMurNAc(oyl-L-Ala-D-gamma-Glu-L-Lys-D-Ala-D-Ala) + di-trans,poly-cis-Undecaprenyl phosphate => MurAc(oyl-L-Ala-D-gamma-Glu-L-Lys-D-Ala-D-Ala)-diphospho-undecaprenol. UDPMurNAc(oyl-L-Ala-D-gamma-Glu-L-Lys-D-Ala-D-Ala) + di-trans,poly-cis-Undecaprenyl phosphate <=> UMP + MurAc(oyl-L-Ala-D-gamma-Glu-L-Lys-D-Ala-D-Ala)-diphospho-undecaprenol (R05629, EC 2.7.8.13). Catalysed by phospho-N-acetylmuramoyl-pentapeptide-transferase: rfe (Pro_1878).
* MurAc(oyl-L-Ala-D-gamma-Glu-L-Lys-D-Ala-D-Ala)-diphospho-undecaprenol => Undecaprenyl-diphospho-N-acetylmuramoyl-(N-acetylglucosamine)-L-alanyl-gamma-D-glutamyl-L-lysyl-D-alanyl-D-alanine. MurAc(oyl-L-Ala-D-gamma-Glu-L-Lys-D-Ala-D-Ala)-diphospho-undecaprenol + UDP-N-acetyl-alpha-D-glucosamine <=> Undecaprenyl-diphospho-N-acetylmuramoyl-(N-acetylglucosamine)-L-alanyl-gamma-D-glutamyl-L-lysyl-D-alanyl-D-alanine + UDP (R05662, EC 2.4.1.227). Catalysed by UDP-N-acetylglucosamine--N-acetylmuramyl-(pentapeptide) pyrophosphoryl-undecaprenol N-acetylglucosamine transferase: murG (Pro_0223).
* UDP-N-acetylmuramoyl-L-alanyl-D-glutamate => UDP-N-acetylmuramoyl-L-alanyl-gamma-D-glutamyl-meso-2,6-diaminopimelate. ATP + UDP-N-acetylmuramoyl-L-alanyl-D-glutamate + meso-2,6-Diaminoheptanedioate <=> ADP + Orthophosphate + UDP-N-acetylmuramoyl-L-alanyl-gamma-D-glutamyl-meso-2,6-diaminopimelate (R02788, EC 6.3.2.13). Catalysed by UDP-N-acetylmuramoyl-L-alanyl-D-glutamate--2,6-diaminopimelate ligase: murE (Pro_0412).
* UDP-N-acetylmuramoyl-L-alanyl-gamma-D-glutamyl-meso-2,6-diaminopimelate + D-Alanyl-D-alanine => UDP-N-acetylmuramoyl-L-alanyl-D-glutamyl-6-carboxy-L-lysyl-D-alanyl-D-alanine. ATP + UDP-N-acetylmuramoyl-L-alanyl-gamma-D-glutamyl-meso-2,6-diaminopimelate + D-Alanyl-D-alanine <=> ADP + Orthophosphate + UDP-N-acetylmuramoyl-L-alanyl-D-glutamyl-6-carboxy-L-lysyl-D-alanyl-D-alanine (R04617, EC 6.3.2.10). Catalysed by UDP-N-acetylmuramoyl-tripeptide--D-alanyl-D-alanine ligase: murF.
* UDP-N-acetylmuramoyl-L-alanyl-D-glutamyl-6-carboxy-L-lysyl-D-alanyl-D-alanine + di-trans,poly-cis-Undecaprenyl phosphate => Undecaprenyl-diphospho-N-acetylmuramoyl-L-alanyl-D-glutamyl-meso-2,6-diaminopimeloyl-D-alanyl-D-alanine. UDP-N-acetylmuramoyl-L-alanyl-D-glutamyl-6-carboxy-L-lysyl-D-alanyl-D-alanine + di-trans,poly-cis-Undecaprenyl phosphate <=> UMP + Undecaprenyl-diphospho-N-acetylmuramoyl-L-alanyl-D-glutamyl-meso-2,6-diaminopimeloyl-D-alanyl-D-alanine (R05630, EC 2.7.8.13). Catalysed by phospho-N-acetylmuramoyl-pentapeptide-transferase: rfe.
* Undecaprenyl-diphospho-N-acetylmuramoyl-L-alanyl-D-glutamyl-meso-2,6-diaminopimeloyl-D-alanyl-D-alanine => Undecaprenyl-diphospho-N-acetylmuramoyl-(N-acetylglucosamine)-L-alanyl-D-glutamyl-meso-2,6-diaminopimeloyl-D-alanyl-D-alanine. Undecaprenyl-diphospho-N-acetylmuramoyl-L-alanyl-D-glutamyl-meso-2,6-diaminopimeloyl-D-alanyl-D-alanine + UDP-N-acetyl-alpha-D-glucosamine <=> Undecaprenyl-diphospho-N-acetylmuramoyl-(N-acetylglucosamine)-L-alanyl-D-glutamyl-meso-2,6-diaminopimeloyl-D-alanyl-D-alanine + UDP (R05032, EC 2.4.1.227). Catalysed by UDP-N-acetylglucosamine--N-acetylmuramyl-(pentapeptide) pyrophosphoryl-undecaprenol N-acetylglucosamine transferase: murG.
* UDP-N-acetyl-3-(1-carboxyvinyl)-D-glucosamine => UDP-N-acetylmuramate. UDP-N-acetylmuramate + NADP+ <=> UDP-N-acetyl-3-(1-carboxyvinyl)-D-glucosamine + NADPH + H+ (R03192, EC 1.3.1.98). Catalysed by UDP-N-acetylmuramate dehydrogenase: murB.
* D-Alanine <=> D-Alanyl-D-alanine. ATP + 2 D-Alanine <=> ADP + Orthophosphate + D-Alanyl-D-alanine (R01150, EC 6.3.2.4). Catalysed by D-alanine-D-alanine ligase: ddlA (Pro_1380).
* trans,trans-Farnesyl diphosphate => di-trans,poly-cis-Undecaprenyl diphosphate. trans,trans-Farnesyl diphosphate + 8 Isopentenyl diphosphate <=> di-trans,poly-cis-Undecaprenyl diphosphate + 8 Diphosphate (R06447, EC 2.5.1.31). Catalysed by undecaprenyl diphosphate synthase: uppS (Pro_1103).
* di-trans,poly-cis-Undecaprenyl diphosphate => di-trans,poly-cis-Undecaprenyl phosphate. di-trans,poly-cis-Undecaprenyl diphosphate + H2O <=> di-trans,poly-cis-Undecaprenyl phosphate + Orthophosphate (R05627, EC 3.6.1.27). Catalysed by undecaprenyl-diphosphatase: cacA (Pro_0735).

Other genes on the map
* mrcB (Pro_0423): Membrane carboxypeptidase (penicillin-binding protein) [K05366; EC 2.4.99.28, 3.4.16.4]
* ftsW (Pro_1611): Bacterial cell division membrane protein [K03588; EC 2.4.99.28]
* ftsW (Pro_1735): Bacterial cell division membrane protein [K05837; EC 2.4.99.28]
* ftsI (Pro_0041): Cell division protein FtsI/penicillin-binding protein 2 [K05515; EC 3.4.16.4]
* ftsI (Pro_0518): Cell division protein FtsI/penicillin-binding protein 2 [K03587; EC 3.4.16.4]
* dacB (Pro_0951): D-alanyl-D-alanine carboxypeptidase [K07259; EC 3.4.16.4, 3.4.21.-]
* vanY (Pro_0833): D-alanyl-D-alanine carboxypeptidase [K07260; EC 3.4.17.14]
